AGORA2 Enterococcus mundtii CRL35: Nucleotide salvage pathway
Organism: Enterococcus mundtii CRL35
4 reactions and 4 genes.

1. Adenine Phosphoribosyltransferase, EC 2.4.2.7, 2.4.2.8
   Adenine + 5-Phospho-alpha-D-ribose 1-diphosphate -> AMP + Diphosphate  (cytosol)
   Genes: AK89_RS08050

2. Guanine Phosphoribosyltransferase, EC 2.4.2.22, 2.4.2.7, 2.4.2.8
   Guanine + 5-Phospho-alpha-D-ribose 1-diphosphate -> GMP + Diphosphate  (cytosol)
   Genes: AK89_RS05405

3. Hypoxanthine Phosphoribosyltransferase (Hypoxanthine), EC 2.4.2.8
   Hypoxanthine + 5-Phospho-alpha-D-ribose 1-diphosphate -> IMP + Diphosphate  (cytosol)
   Genes: AK89_RS05405

4. uracil phosphoribosyltransferase, EC 2.4.2.9
   5-Phospho-alpha-D-ribose 1-diphosphate + uracil -> Diphosphate + UMP  (cytosol)
   Genes: AK89_RS04370 and (AK89_RS04370 or AK89_RS00550)